One subsystem of SRR9221990.asm1 (Gibbons-Lab/2021_microbiome_course_data), a genome-scale metabolic model of an organism or community that the file does not name: 6 reactions and 3 genes.
The model file names no subsystems; reactions are grouped by the subsystem or pathway that their identifiers have in BiGG, VMH, KEGG or MetaCyc, so a group may be only a fragment of its pathway.

reaction | equation | compartment | EC | gene rule | PMID
Glycerate kinase | ATP + (R)-Glycerate => 3-Phospho-D-glycerate + ADP + H+ | cytosol | - | k141_167_3 | -
Glycerophosphodiester phosphodiesterase (Glycerophosphocholine) | Sn-Glycero-3-phosphocholine + H2O => Choline + Glycerol 3-phosphate + H+ | extracellular space | - | k141_286_28 | -
Glycerophosphodiester phosphodiesterase (Glycerophosphoethanolamine) | Glycerophosphoglycerol + H2O => Glycerol 3-phosphate + Glycerol + H+ | extracellular space | - | k141_286_28 | -
Glycerophosphodiester phosphodiesterase (Glycerophosphoserine) | Glycerophosphoserine + H2O => Glycerol 3-phosphate + H+ + L-Serine | extracellular space | - | k141_286_28 | -
Glycerophosphodiester phosphodiesterase (Glycerophosphoglycerol) | Glycerophosphoglycerol [extracellular space] + H2O [cytosol] => Glycerol 3-phosphate [cytosol] + Glycerol [cytosol] + H+ [cytosol] | several | - | k141_286_28 | -
NAD diphosphatase, peroxisomal | H2O + NAD+ <=> AMP + NMN + 2 H+ | cytosol | - | k141_167_46 | -

Genes: k141_167_3, k141_286_28, k141_167_46

Subsystem: Lipid Metabolism